# Mycolic acid biosynthesis - Mycobacterium canettii CIPT 140060008
KEGG pathway mcq00074
Organism: Mycobacterium canettii CIPT 140060008 (Prokaryotes > Bacteria > Actinomycetota > Mycobacterium)
Derived from the reference map by orthology, which does not show that the pathway is active here.
Class: Metabolism > Lipid metabolism

Mycolic acids are alpha-alkyl, beta-hydroxy long-chain fatty acids, which are essential components of the cell walls of mycobacteria and related bacteria such as Nocardia and Rhodococcus. The structures of mycolic acids are composed of a meromycolic chain and an alpha-branch. Functional groups and carbon chain lengths vary depending on the genus, species and strain levels of bacteria. Corynebacteria also synthesize mycolic acids, called corynomycolic acids, which are shorter and less modified than mycobacterial mycolic acids. In mycobacteria, the biosynthetic pathway starts with de novo synthesis and elongation of fatty acids by FAS I and FAS II, respectively. FAS II products undergo further elongation, desaturation and modification to produce meromycolic acids, while carboxylation of very-long-chain acyl-CoA further elongated by FAS I yields carboxyacyl-CoA (alpha-branch). Mycolic beta-ketoester formed by condensation of the activated meromycolic chain and the carboxylated acyl chain, upon reduction, leads to the mature mycolate, TMM (trehalose monomycolate). Mycolyltransferase (Ag85) then catalyzes the transfer of a mycolate from TMM to the cell wall arabinogalactan and to other TMMs to form mAGP and TDM (trehalose dimycolate), respectively.

Meromycolic acid biosynthesis, initiation and elongation FAS II (KasA and KasB) (module M00886, complete in this genome)
1. Acetyl-CoA => Malonyl-CoA. ATP + Acetyl-CoA + HCO3- <=> ADP + Orthophosphate + Malonyl-CoA (R00742, EC 6.4.1.2). Catalysed by acetyl-CoA/propionyl-CoA/long-chain acyl-CoA carboxylase, biotin carboxylase, biotin carboxyl carrier protein: accA (BN44_70076); acetyl-CoA/propionyl-CoA carboxylase carboxyl transferase subunit: accD (BN44_50190).
2. Malonyl-CoA + Acyl-carrier protein => Malonyl-[acyl-carrier protein]. Malonyl-CoA + Acyl-carrier protein <=> CoA + Malonyl-[acyl-carrier protein] (R01626, EC 2.3.1.39, 2.3.1.-). Catalysed by [acyl-carrier-protein] S-malonyltransferase: fabD (BN44_10711), fabD (BN44_50186); fatty acid synthase, bacteria type: fas (BN44_50519).
3. Long-chain acyl-CoA + Malonyl-[acyl-carrier protein] => Long-chain 3-oxoacyl-[acyl-carrier protein]. Long-chain acyl-CoA + Malonyl-[acyl-carrier protein] <=> Long-chain 3-oxoacyl-[acyl-carrier protein] + CoA + CO2 (R13257, EC 2.3.1.301). Catalysed by mycobacterial beta-ketoacyl-[acyl-carrier protein] synthase III: fabH (BN44_10593).
4. From the product of step 2: Long-chain acyl-[acyl-carrier protein] + Malonyl-[acyl-carrier protein] => Long-chain 3-oxoacyl-[acyl-carrier protein]. Long-chain acyl-[acyl-carrier protein] + Malonyl-[acyl-carrier protein] <=> Long-chain 3-oxoacyl-[acyl-carrier protein] + CO2 + Acyl-carrier protein (R13258, EC 2.3.1.293). Catalysed by meromycolic acid 3-oxoacyl-[acyl-carrier protein] synthase I: kasA (BN44_50188).
5. Long-chain 3-oxoacyl-[acyl-carrier protein] => Long-chain (3R)-3-hydroxyacyl-[acyl-carrier protein]. Long-chain (3R)-3-hydroxyacyl-[acyl-carrier protein] + NADP+ <=> Long-chain 3-oxoacyl-[acyl-carrier protein] + NADPH + H+ (R13259, EC 1.1.1.-). Catalysed by meromycolic acid 3-oxoacyl-[acyl-carrier protein] reductase: fabG (BN44_20038).
6. Long-chain (3R)-3-hydroxyacyl-[acyl-carrier protein] => Long-chain trans-2-enoyl-[acyl-carrier protein]. Long-chain (3R)-3-hydroxyacyl-[acyl-carrier protein] <=> Long-chain trans-2-enoyl-[acyl-carrier protein] + H2O (R13260, EC 4.2.1.-). Catalysed by meromycolic acid (3R)-3-hydroxyacyl-[acyl-carrier protein] dehydratase HadA: BN44_10697; meromycolic acid (3R)-3-hydroxyacyl-[acyl-carrier protein] dehydratase HadB: BN44_10698.
7. Long-chain trans-2-enoyl-[acyl-carrier protein] => Long-chain acyl-[acyl-carrier protein]. Long-chain acyl-[acyl-carrier protein] + NAD+ <=> Long-chain trans-2-enoyl-[acyl-carrier protein] + NADH + H+ (R13261, EC 1.3.1.118). Catalysed by meromycolic acid enoyl-[acyl-carrier protein] reductase: inhA (BN44_20039).
8. From the product of step 2: Very-long-chain acyl-[acyl-carrier protein] + Malonyl-[acyl-carrier protein] => Very-long-chain 3-oxoacyl-[acyl-carrier protein]. Very-long-chain acyl-[acyl-carrier protein] + Malonyl-[acyl-carrier protein] <=> Very-long-chain 3-oxoacyl-[acyl-carrier protein] + CO2 + Acyl-carrier protein (R13262, EC 2.3.1.293). Catalysed by meromycolic acid 3-oxoacyl-[acyl-carrier protein] synthase I: kasA.
9. Very-long-chain 3-oxoacyl-[acyl-carrier protein] => Very-long-chain (3R)-3-hydroxyacyl-[acyl-carrier protein]. Very-long-chain (3R)-3-hydroxyacyl-[acyl-carrier protein] + NADP+ <=> Very-long-chain 3-oxoacyl-[acyl-carrier protein] + NADPH + H+ (R13263, EC 1.1.1.-). Catalysed by meromycolic acid 3-oxoacyl-[acyl-carrier protein] reductase: fabG.
10. Very-long-chain (3R)-3-hydroxyacyl-[acyl-carrier protein] => Very-long-chain trans-2-enoyl-[acyl-carrier protein]. Very-long-chain (3R)-3-hydroxyacyl-[acyl-carrier protein] <=> Very-long-chain trans-2-enoyl-[acyl-carrier protein] + H2O (R13264, EC 4.2.1.-). Catalysed by meromycolic acid (3R)-3-hydroxyacyl-[acyl-carrier protein] dehydratase HadA: BN44_10697; meromycolic acid (3R)-3-hydroxyacyl-[acyl-carrier protein] dehydratase HadB: BN44_10698.
11. Very-long-chain trans-2-enoyl-[acyl-carrier protein] => Very-long-chain acyl-[acyl-carrier protein]. Very-long-chain acyl-[acyl-carrier protein] + NAD+ <=> Very-long-chain trans-2-enoyl-[acyl-carrier protein] + NADH + H+ (R13265, EC 1.3.1.118). Catalysed by meromycolic acid enoyl-[acyl-carrier protein] reductase: inhA.
12. From the product of step 2: Ultra-long-chain mono-unsaturated acyl-[acyl-carrier protein] + Malonyl-[acyl-carrier protein] => Ultra-long-chain mono-unsaturated 3-oxo-fatty acyl-[acyl-carrier protein]. Ultra-long-chain mono-unsaturated acyl-[acyl-carrier protein] + Malonyl-[acyl-carrier protein] <=> Ultra-long-chain mono-unsaturated 3-oxo-fatty acyl-[acyl-carrier protein] + CO2 + Acyl-carrier protein (R13266, EC 2.3.1.293). Catalysed by meromycolic acid 3-oxoacyl-[acyl-carrier protein] synthase I: kasA.
13. Ultra-long-chain mono-unsaturated 3-oxo-fatty acyl-[acyl-carrier protein] => Ultra-long-chain mono-unsaturated (3R)-3-hydroxyacyl-[acyl-carrier protein]. Ultra-long-chain mono-unsaturated (3R)-3-hydroxyacyl-[acyl-carrier protein] + NADP+ <=> Ultra-long-chain mono-unsaturated 3-oxo-fatty acyl-[acyl-carrier protein] + NADPH + H+ (R13267, EC 1.1.1.-). Catalysed by meromycolic acid 3-oxoacyl-[acyl-carrier protein] reductase: fabG.
14. Ultra-long-chain mono-unsaturated (3R)-3-hydroxyacyl-[acyl-carrier protein] => Ultra-long-chain mono-unsaturated trans-2-enoyl-[acyl-carrier protein]. Ultra-long-chain mono-unsaturated (3R)-3-hydroxyacyl-[acyl-carrier protein] <=> Ultra-long-chain mono-unsaturated trans-2-enoyl-[acyl-carrier protein] + H2O (R13268, EC 4.2.1.-). Catalysed by meromycolic acid (3R)-3-hydroxyacyl-[acyl-carrier protein] dehydratase HadA: BN44_10697; meromycolic acid (3R)-3-hydroxyacyl-[acyl-carrier protein] dehydratase HadB: BN44_10698.
15. Ultra-long-chain mono-unsaturated trans-2-enoyl-[acyl-carrier protein] => Ultra-long-chain mono-unsaturated acyl-[acyl-carrier protein]. Ultra-long-chain mono-unsaturated acyl-[acyl-carrier protein] + NAD+ <=> Ultra-long-chain mono-unsaturated trans-2-enoyl-[acyl-carrier protein] + NADH + H+ (R13269, EC 1.3.1.118). Catalysed by meromycolic acid enoyl-[acyl-carrier protein] reductase: inhA.
16. From the product of step 2: Ultra-long-chain di-unsaturated acyl-[acyl-carrier protein] + Malonyl-[acyl-carrier protein] => Ultra-long-chain di-unsaturated 3-oxo-fatty acyl-[acyl-carrier protein]. Ultra-long-chain di-unsaturated acyl-[acyl-carrier protein] + Malonyl-[acyl-carrier protein] <=> Ultra-long-chain di-unsaturated 3-oxo-fatty acyl-[acyl-carrier protein] + CO2 + Acyl-carrier protein (R13270, EC 2.3.1.294). Catalysed by meromycolic acid 3-oxoacyl-[acyl-carrier protein] synthase II: kasB (BN44_50189).
17. Ultra-long-chain di-unsaturated 3-oxo-fatty acyl-[acyl-carrier protein] => Ultra-long-chain di-unsaturated (3R)-3-hydroxyacyl-[acyl-carrier protein]. Ultra-long-chain di-unsaturated (3R)-3-hydroxyacyl-[acyl-carrier protein] + NADP+ <=> Ultra-long-chain di-unsaturated 3-oxo-fatty acyl-[acyl-carrier protein] + NADPH + H+ (R13271, EC 1.1.1.-). Catalysed by meromycolic acid 3-oxoacyl-[acyl-carrier protein] reductase: fabG.
18. Ultra-long-chain di-unsaturated (3R)-3-hydroxyacyl-[acyl-carrier protein] => Ultra-long-chain di-unsaturated trans-2-enoyl-[acyl-carrier protein]. Ultra-long-chain di-unsaturated (3R)-3-hydroxyacyl-[acyl-carrier protein] <=> Ultra-long-chain di-unsaturated trans-2-enoyl-[acyl-carrier protein] + H2O (R13272, EC 4.2.1.-). Catalysed by meromycolic acid (3R)-3-hydroxyacyl-[acyl-carrier protein] dehydratase HadB: BN44_10698; meromycolic acid (3R)-3-hydroxyacyl-[acyl-carrier protein] dehydratase HadC: BN44_10699; meromycolic acid (3R)-3-hydroxyacyl-[acyl-carrier protein] dehydratase HadD: BN44_10559.
19. Ultra-long-chain di-unsaturated trans-2-enoyl-[acyl-carrier protein] => Ultra-long-chain di-unsaturated acyl-[acyl-carrier protein]. Ultra-long-chain di-unsaturated acyl-[acyl-carrier protein] + NAD+ <=> Ultra-long-chain di-unsaturated trans-2-enoyl-[acyl-carrier protein] + NADH + H+ (R13273, EC 1.3.1.118). Catalysed by meromycolic acid enoyl-[acyl-carrier protein] reductase: inhA.

Mycolic acid biosynthesis, meromycolic acid + alpha-carboxyacyl-CoA + trehalose => TMM => TDM/mAGP/GMM (module M00887, complete in this genome)
1. Very-long-chain acyl-CoA => Very-long-chain alpha-carboxyacyl-CoA. ATP + Very-long-chain acyl-CoA + HCO3- <=> ADP + Orthophosphate + Very-long-chain alpha-carboxyacyl-CoA (R13256, EC 6.4.1.-). Catalysed by acetyl-CoA/propionyl-CoA/long-chain acyl-CoA carboxylase, biotin carboxylase, biotin carboxyl carrier protein: accA; long-chain acyl-CoA carboxylase carboxyl transferase subunit: accD (BN44_120206); propionyl-CoA/long-chain acyl-CoA carboxylase carboxyl transferase subunit: accD (BN44_70071); acyl-CoA carboxylase epsilon subunit: BN44_70072.
2. New starting compound: Meromycolic acid => Meromycoloyl-[acp Pks13]. ATP + Meromycolic acid + Acyl-carrier protein <=> AMP + Diphosphate + Meromycoloyl-[acp Pks13] (R13274, EC 6.2.1.-). Catalysed by fatty acyl-AMP ligase FadD32: fadD32 (BN44_120208).
3. Meromycoloyl-[acp Pks13] + Very-long-chain alpha-carboxyacyl-CoA + alpha,alpha-Trehalose => Trehalose mycolic-beta-ketoester. Meromycoloyl-[acp] + Very-long-chain alpha-carboxyacyl-CoA + alpha,alpha-Trehalose <=> Trehalose mycolic-beta-ketoester + CoA + CO2 + Acyl-carrier protein (R13275). Catalysed by polyketide synthase 13: pks (BN44_120207).
4. Trehalose mycolic-beta-ketoester => Trehalose monomycolate. Trehalose monomycolate + NADP+ <=> Trehalose mycolic-beta-ketoester + NADPH + H+ (R13276). Catalysed by mycolic acid reductase: BN44_50501.
5. Trehalose monomycolate => Trehalose dimycolate. 2 Trehalose monomycolate <=> alpha,alpha-Trehalose + Trehalose dimycolate (R13277, EC 2.3.1.122). Catalysed by diacylglycerol O-acyltransferase / trehalose O-mycolyltransferase / mycolyltransferase Ag85: fbpC (BN44_10156), fbpA (BN44_120211), fbpB (BN44_40149).
6. From the product of step 4: Trehalose monomycolate => mAGP. Trehalose monomycolate + AGP <=> alpha,alpha-Trehalose + mAGP (R13278, EC 2.3.1.-). Catalysed by diacylglycerol O-acyltransferase / trehalose O-mycolyltransferase / mycolyltransferase Ag85: fbpC, fbpA, fbpB.
7. From the product of step 4: Trehalose monomycolate + D-Glucose => Glucose monomycolate. Trehalose monomycolate + D-Glucose <=> alpha,alpha-Trehalose + Glucose monomycolate (R13280, EC 2.3.1.-). Catalysed by diacylglycerol O-acyltransferase / trehalose O-mycolyltransferase / mycolyltransferase Ag85: fbpC, fbpA, fbpB.

Further reactions
- Trehalose dimycolate => Mycolic acid. Trehalose dimycolate + H2O <=> Mycolic acid + Trehalose monomycolate (R13279). Catalysed by trehalose dimycolate hydrolase: cut (BN44_80127).
- Apo-[acyl-carrier protein] => Acyl-carrier protein. CoA + Apo-[acyl-carrier protein] <=> Adenosine 3',5'-bisphosphate + Acyl-carrier protein (R01625, EC 2.7.8.7). Catalysed by holo-[acyl-carrier protein] synthase: acpS (BN44_50518); enterobactin synthetase component D / holo-[acyl-carrier protein] synthase: BN44_60254.

Other genes on the map
- BN44_11510: Putative acyl carrier protein (ACP) [K02078]
- acpM (BN44_50187): Meromycolate extension acyl carrier protein AcpM [K02078]
- desA (BN44_10898): Putative acyl-[acyl-carrier protein] desaturase DesA1 (acyl-[ACP] desaturase) (stearoyl-ACP desaturase) (protein des) [K03921; EC 1.14.19.2, 1.14.19.11, 1.14.19.26]
- desA (BN44_11218): Putative acyl-[acyl-carrier protein] desaturase DesA2 (acyl-[ACP] desaturase) (stearoyl-ACP desaturase) [K03922; EC 1.14.19.2, 1.14.19.-]
- umaA (BN44_10519): Putative mycolic acid synthase UmaA [K26590; EC 2.1.1.-]
- pcaA (BN44_10520): Mycolic acid synthase PcaA (cyclopropane synthase) [K26591]
- mmaA (BN44_10704): Methoxy mycolic acid synthase 4 MmaA4 (methyl mycolic acid synthase 4) (MMA4) (hydroxy mycolic acid synthase) [K26592]
- cmaA (BN44_10705): Cyclopropane-fatty-acyl-phospholipid synthase 1 [K26593]
- mmaA (BN44_10706): Methoxy mycolic acid synthase 2 MmaA2 (methyl mycolic acid synthase 2) (MMA2) (hydroxy mycolic acid synthase) [K26595]
- mma (BN44_10707): Methoxy mycolic acid synthase 1 MmaA1 (methyl mycolic acid synthase 1) (MMA1) (hydroxy mycolic acid synthase) [K26594; EC 2.1.1.-]
- cmaA (BN44_10558): Cyclopropane-fatty-acyl-phospholipid synthase 2 cmaA2 (cyclopropane fatty acid synthase) (CFA synthase) (cyclopropane mycolic acid synthase 2) (mycolic acid trans-cyclopropane synthetase) [K26596]
- fgd (BN44_10159): Putative f420-dependent glucose-6-phosphate dehydrogenase Fgd2 [K00120; EC 1.1.98.-]

Modules complete in this genome
- Mycolic acid biosynthesis, meromycolic acid + alpha-carboxyacyl-CoA + trehalose => TMM => TDM/mAGP/GMM (M00887)
- Meromycolic acid biosynthesis, initiation and elongation FAS II (KasA) (M00885)
- Meromycolic acid biosynthesis, initiation and elongation FAS II (KasA and KasB) (M00886)
